# Glyoxylate and dicarboxylate metabolism - Bacillus sp. Man122
KEGG pathway bacm00630
Organism: Bacillus sp. Man122 (Prokaryotes > Bacteria > Bacilli > Bacillus)
Projected from a reference pathway through KEGG orthologs, so not all of it need apply to this organism.
Only part of this genome's gene assignments is listed here.
Class: Metabolism > Carbohydrate metabolism

Reactions:
Glycolate + Oxygen <=> Glyoxylate + Hydrogen peroxide (R00475, EC 1.1.3.15). Catalysed by glycolate dehydrogenase FAD-linked subunit: glcD (MAK48_14690).
Glycine => Ammonia. Glycine + Tetrahydrofolate + NAD+ <=> 5,10-Methylenetetrahydrofolate + Ammonia + CO2 + NADH + H+ (R01221, EC 1.4.1.27). Catalysed by dihydrolipoyl dehydrogenase: acoL (MAK48_04400), lpdA (MAK48_07940), lpdA (MAK48_12220); glycine cleavage system T protein (aminomethyltransferase): gcvT (MAK48_12480).
Acetyl-CoA + Oxaloacetate <=> Citrate. Citrate + CoA <=> Acetyl-CoA + H2O + Oxaloacetate (R00351, EC 2.3.3.5). Catalysed by 2-methylcitrate synthase: citZ (MAK48_14920).
Glycolate => Glyoxylate. Glycolate + Acceptor <=> Glyoxylate + Reduced acceptor (R00476, EC 1.1.99.14). Catalysed by glycolate dehydrogenase FAD-linked subunit: glcD.
L-Glutamate => L-Glutamine. ATP + L-Glutamate + Ammonia <=> ADP + Orthophosphate + L-Glutamine (R00253, EC 6.3.1.2). Catalysed by glutamine synthetase: glnA (MAK48_09380).
4-Hydroxy-2-oxoglutarate <=> Pyruvate + Glyoxylate (R00470, EC 4.1.3.42). Catalysed by 2-dehydro-3-deoxyphosphogluconate aldolase / (4S)-4-hydroxy-2-oxoglutarate aldolase: eda (MAK48_11200).
N-Formylderivatives => Formate. 10-Formyltetrahydrofolate + H2O <=> Formate + Tetrahydrofolate (R00944, EC 3.5.1.10). Catalysed by formyltetrahydrofolate deformylase: purU (MAK48_07145).
